ATLASmodel_new (apachecolab/GEM-Generation-Pipeline): Reactions with no subsystem (part 342 of 453)
Organism: an organism or community that the file does not name
133845 reactions.

99467. R22201
   2 H+ + trans-1,3-Dichloropropene <=> Cl- + Allyl chloride

99468. R131159
   H2O + Allyl chloride <=> Cl- + Allyl alcohol

99469. R129369
   H2O + Nalorphine <=> Allyl alcohol + Normorphine

99470. R129557
   Thiopurine + Allyl alcohol <=> H2O + 6-(Allylthio)purine

99471. R22237
   2 H+ + 6-(2-Chloroallylthio)purine <=> Cl- + 6-(Allylthio)purine

99472. R22203
   2 H+ + trans-3-Chloroallyl aldehyde <=> Cl- + Acrolein

99473. R19488
   2 NADPH + Oxygen + H+ + 3-Carboxy-2-hydroxymuconate semialdehyde <=> H2O + 2 NADP+|NADP|Nicotinamideadenine dinucleotide phosphate|beta-Nicotinamideadenine dinucleotide phosphate|TPN|Triphosphopyridinenucleotide| + Dihydroxyfumarate + Acrolein

99474. R132003
   Progoitrin <=> Acrolein + Glucocapparin

99475. R132203
   3-Hydroxypropanal <=> H2O + Acrolein

99476. R132373
   H2O + Acrolein <=> (S)-Lactaldehyde

99477. R133388
   (S)-Lactaldehyde <=> Hydroxyacetone

99478. R94413
   D-Mannitol 1-phosphate + Hydroxyacetone <=> Mannitol + Hydroxyacetone phosphate

99479. R94884
   beta-D-Fructose 2,6-bisphosphate + Hydroxyacetone <=> beta-D-Fructose 2-phosphate + Hydroxyacetone phosphate

99480. R94840
   beta-D-Fructose 2,6-bisphosphate + Salicin <=> beta-D-Fructose 2-phosphate + Salicin 6-phosphate

99481. R94842
   beta-D-Fructose 2,6-bisphosphate + 1-Alkyl-sn-glycerol <=> beta-D-Fructose 2-phosphate + 1-Alkyl-sn-glycero-3-phosphate

99482. R94843
   beta-D-Fructose 2,6-bisphosphate + D-Erythrulose <=> beta-D-Fructose 2-phosphate + Erythrulose 1-phosphate

99483. R94844
   beta-D-Fructose 2,6-bisphosphate + D-Erythrulose <=> beta-D-Fructose 2-phosphate + D-Erythrulose 4-phosphate

99484. R94847
   beta-D-Fructose 2,6-bisphosphate + N-((R)-Pantothenoyl)-L-cysteine <=> beta-D-Fructose 2-phosphate + (R)-4'-Phosphopantothenoyl-L-cysteine

99485. R94848
   beta-D-Fructose 2,6-bisphosphate + Nebularine <=> beta-D-Fructose 2-phosphate + Purine mononucleotide

99486. R94855
   beta-D-Fructose 2,6-bisphosphate + Decaprenol phosphate <=> beta-D-Fructose 2-phosphate + di-trans,poly-cis-Decaprenyl diphosphate

99487. R94857
   beta-D-Fructose 2,6-bisphosphate + Pyrimidine nucleoside <=> beta-D-Fructose 2-phosphate + Pyrimidine 5'-nucleotide

99488. R94858
   beta-D-Fructose 2,6-bisphosphate + 1-Alkyl-2-acylglycerol <=> beta-D-Fructose 2-phosphate + 2-Acyl-1-alkyl-sn-glycero-3-phosphate

99489. R94863
   beta-D-Fructose 2,6-bisphosphate + Deoxy-5-methylcytidylate <=> beta-D-Fructose 2-phosphate + 5-Methyldeoxycytidine diphosphate

99490. R94864
   beta-D-Fructose 2,6-bisphosphate + 5-Methyl-2'-deoxycytidine <=> beta-D-Fructose 2-phosphate + Deoxy-5-methylcytidylate

99491. R94866
   beta-D-Fructose 2,6-bisphosphate + Deoxynucleoside diphosphate <=> Deoxynucleoside triphosphate + beta-D-Fructose 2-phosphate

99492. R94867
   beta-D-Fructose 2,6-bisphosphate + S-Methyl-1-thio-D-glycerate <=> beta-D-Fructose 2-phosphate + S-Methyl-3-phospho-1-thio-D-glycerate

99493. R94869
   beta-D-Fructose 2,6-bisphosphate + N-Acetyl-D-glucosamine 1-phosphate <=> beta-D-Fructose 2-phosphate + N-Acetyl-D-glucosamine 1,6-bisphosphate

99494. R94870
   beta-D-Fructose 2,6-bisphosphate + 5-Hydroxymethyldeoxycytidylate <=> beta-D-Fructose 2-phosphate + 2'-Deoxy-5-hydroxymethylcytidine-5'-diphosphate

99495. R94871
   beta-D-Fructose 2,6-bisphosphate + 7-Methylguanosine 5'-phosphate <=> beta-D-Fructose 2-phosphate + N7-Methylguanosine 5'-diphosphate

99496. R94406
   D-Mannitol 1-phosphate + 7-Methylguanosine 5'-phosphate <=> Mannitol + N7-Methylguanosine 5'-diphosphate

99497. R95533
   Deoxynucleoside 3'-phosphate + 7-Methylguanosine 5'-phosphate <=> Deoxynucleoside + N7-Methylguanosine 5'-diphosphate

99498. R95765
   N-Acyl-D-mannosamine 6-phosphate + 7-Methylguanosine 5'-phosphate <=> N-Acyl-D-mannosamine + N7-Methylguanosine 5'-diphosphate

99499. R95902
   alpha,alpha'-Trehalose 6-phosphate + 7-Methylguanosine 5'-phosphate <=> alpha,alpha-Trehalose + N7-Methylguanosine 5'-diphosphate

99500. R96082
   dCDP + N7-Methylguanosine <=> Deoxycytidine + N7-Methylguanosine 5'-diphosphate

99501. R98282
   Adenosine 2'-phosphate + 7-Methylguanosine 5'-phosphate <=> Adenosine + N7-Methylguanosine 5'-diphosphate

99502. R98539
   O-Phospho-L-serine + 7-Methylguanosine 5'-phosphate <=> L-Serine + N7-Methylguanosine 5'-diphosphate

99503. R99186
   D-Ribitol 5-phosphate + 7-Methylguanosine 5'-phosphate <=> Xylitol + N7-Methylguanosine 5'-diphosphate

99504. R99233
   Thiamin monophosphate + N7-Methylguanosine 5'-diphosphate <=> Thiamin triphosphate + N7-Methylguanosine

99505. R95176
   2-Deoxy-D-ribose 1-phosphate + 7-Methylguanosine 5'-phosphate <=> D-Ribose 1-diphosphate + N7-Methylguanosine

99506. R95177
   2-Deoxy-D-ribose 1-phosphate + 7-Methylguanosine 5'-phosphate <=> 2-Deoxy-D-ribose 1,5-bisphosphate + N7-Methylguanosine

99507. R95808
   alpha,alpha'-Trehalose 6-phosphate + N7-Methylguanosine <=> alpha,alpha-Trehalose + 7-Methylguanosine 5'-phosphate

99508. R96242
   dCDP + 7-Methylguanosine 5'-phosphate <=> dCTP + N7-Methylguanosine

99509. R96843
   Sphinganine + 7-Methylguanosine 5'-phosphate <=> Sphinganine 1-phosphate + N7-Methylguanosine

99510. R97656
   L-Histidinol + 7-Methylguanosine 5'-phosphate <=> L-Histidinol phosphate + N7-Methylguanosine

99511. R97814
   L-Rhamnulose + 7-Methylguanosine 5'-phosphate <=> L-Fuculose 1-phosphate + N7-Methylguanosine

99512. R97997
   Pantothenate + 7-Methylguanosine 5'-phosphate <=> D-4'-Phosphopantothenate + N7-Methylguanosine

99513. R98433
   Adenosine 2'-phosphate + 7-Methylguanosine 5'-phosphate <=> Adenosine 2',5'-bisphosphate + N7-Methylguanosine

99514. R98672
   Reduced riboflavin + 7-Methylguanosine 5'-phosphate <=> Reduced FMN|FMNH2| + N7-Methylguanosine

99515. R98566
   Reduced riboflavin + (9S,10S)-10-Hydroxy-9-(phosphonooxy)octadecanoate <=> Reduced FMN|FMNH2| + (9R,10R)-Dihydroxyoctadecanoic acid

99516. R98573
   Reduced riboflavin + 2-O-(6-Phospho-alpha-mannosyl)-D-glycerate <=> Reduced FMN|FMNH2| + 2(alpha-D-Mannosyl)-D-glycerate

99517. R98576
   Reduced riboflavin + 4-O-Phosphohygromycin B <=> Destomysin + Reduced FMN|FMNH2|

99518. R98338
   Adenosine 2'-phosphate + 4-O-Phosphohygromycin B <=> Destomysin + Adenosine 2',5'-bisphosphate

99519. R98410
   Adenosine 2'-phosphate + 7''-O-Phosphohygromycin <=> Destomysin + Adenosine 2',5'-bisphosphate

99520. R98648
   Reduced riboflavin + 7''-O-Phosphohygromycin <=> Destomysin + Reduced FMN|FMNH2|

99521. R98737
   Dihydrostreptomycin + 4-O-Phosphohygromycin B <=> Destomysin + Dihydrostreptomycin 3'alpha-phosphate

99522. R98827
   Dihydrostreptomycin + 7''-O-Phosphohygromycin <=> Destomysin + Dihydrostreptomycin 3'alpha-phosphate

99523. R98933
   Polyprenyl phosphate + 4-O-Phosphohygromycin B <=> Geranyl diphosphate + Destomysin

99524. R99041
   Polyprenyl phosphate + 7''-O-Phosphohygromycin <=> Geranyl diphosphate + Destomysin

99525. R99224
   Thiamin monophosphate + 4-O-Phosphohygromycin B <=> Thiamin diphosphate + Destomysin

99526. R99322
   Thiamin monophosphate + 7''-O-Phosphohygromycin <=> Thiamin diphosphate + Destomysin

99527. R99444
   alpha,alpha-Trehalose + 4-O-Phosphohygromycin B <=> alpha,alpha'-Trehalose 6-phosphate + Destomysin

99528. R99569
   D-Fructose 1-phosphate + 4-O-Phosphohygromycin B <=> D-Fructose 1,6-bisphosphate + Destomysin

99529. R99695
   D-Ribose 5-diphosphate + 4-O-Phosphohygromycin B <=> Destomysin + Ribose triphosphate

99530. R99784
   D-Ribose 5-diphosphate + 7''-O-Phosphohygromycin <=> Destomysin + Ribose triphosphate

99531. R100251
   D-Arabinose 5-phosphate + Destomysin <=> 7''-O-Phosphohygromycin + L-Arabinose

99532. R100425
   Streptidine 6-phosphate + Destomysin <=> Streptidine + 7''-O-Phosphohygromycin

99533. R100628
   (2E,6E)-Farnesol + 7''-O-Phosphohygromycin <=> Destomysin + trans,trans-Farnesyl phosphate

99534. R100533
   (2E,6E)-Farnesol + 4-O-Phosphohygromycin B <=> Destomysin + trans,trans-Farnesyl phosphate

99535. R100760
   Streptomycin 6-phosphate + Destomysin <=> Streptomycin + 7''-O-Phosphohygromycin

99536. R101124
   D-Ribose 1,5-bisphosphate + 7''-O-Phosphohygromycin <=> 5-Phospho-alpha-D-ribose 1-diphosphate + Destomysin

99537. R101089
   D-Ribose 1,5-bisphosphate + (Glycerophosphate)n <=> 5-Phospho-alpha-D-ribose 1-diphosphate + Glycerophosphoglycerol

99538. R101090
   D-Ribose 1,5-bisphosphate + D-Glucono-1,5-lactone 6-phosphate <=> 5-Phospho-alpha-D-ribose 1-diphosphate + D-Glucono-1,5-lactone

99539. R101092
   D-Ribose 1,5-bisphosphate + 1D-myo-Inositol 1,3,4-trisphosphate <=> 5-Phospho-alpha-D-ribose 1-diphosphate + D-myo-Inositol 1,3-bisphosphate

99540. R101093
   D-Ribose 1,5-bisphosphate + 1D-myo-Inositol 1,3,4-trisphosphate <=> 5-Phospho-alpha-D-ribose 1-diphosphate + D-myo-Inositol 3,4-bisphosphate

99541. R101094
   D-Ribose 1,5-bisphosphate + 3'-Ribonucleotide <=> 5-Phospho-alpha-D-ribose 1-diphosphate + Nucleoside

99542. R101095
   D-Ribose 1,5-bisphosphate + Reduced FMN|FMNH2| <=> 5-Phospho-alpha-D-ribose 1-diphosphate + Reduced riboflavin

99543. R101096
   D-Ribose 1,5-bisphosphate + 5-Amino-6-(5'-phospho-D-ribitylamino)uracil <=> 5-Phospho-alpha-D-ribose 1-diphosphate + 5-Amino-6-(1-D-ribitylamino)uracil

99544. R101097
   D-Ribose 1,5-bisphosphate + Dihydrostreptomycin 6,3''-bis-phosphate <=> 5-Phospho-alpha-D-ribose 1-diphosphate + Dihydrostreptomycin 6-phosphate

99545. R94091
   N-Acyl-D-mannosamine + Dihydrostreptomycin 6,3''-bis-phosphate <=> N-Acyl-D-mannosamine 6-phosphate + Dihydrostreptomycin 6-phosphate

99546. R95008
   2-Deoxy-D-ribose 1-phosphate + Dihydrostreptomycin 6-phosphate <=> Dihydrostreptomycin + D-Ribose 1-diphosphate

99547. R94955
   2-Deoxy-D-ribose 1-phosphate + Phospho-anandamide <=> D-Ribose 1-diphosphate + Anandamide

99548. R94959
   2-Deoxy-D-ribose 1-phosphate + UDP-N-acetyl-alpha-D-glucosamine 3'-phosphate <=> UDP-N-acetyl-alpha-D-glucosamine|UDP-N-acetyl-D-glucosamine|UDP-N-acetylglucosamine| + D-Ribose 1-diphosphate

99549. R94037
   N-Acyl-D-mannosamine + UDP-N-acetyl-alpha-D-glucosamine 3'-phosphate <=> UDP-N-acetyl-alpha-D-glucosamine|UDP-N-acetyl-D-glucosamine|UDP-N-acetylglucosamine| + N-Acyl-D-mannosamine 6-phosphate

99550. R96129
   dCDP + UDP-N-acetyl-alpha-D-glucosamine 3'-phosphate <=> UDP-N-acetyl-alpha-D-glucosamine|UDP-N-acetyl-D-glucosamine|UDP-N-acetylglucosamine| + dCTP

99551. R95748
   N-Acyl-D-mannosamine 6-phosphate + dCDP <=> dCTP + N-Acyl-D-mannosamine

99552. R95843
   alpha,alpha'-Trehalose 6-phosphate + dCDP <=> dCTP + alpha,alpha-Trehalose

99553. R96108
   dCDP + 3-Dehydro-L-gulonate 6-phosphate <=> dCTP + 3-Dehydro-L-gulonate

99554. R96110
   dCDP + L-Ascorbate 6-phosphate <=> Ascorbate + dCTP

99555. R96111
   dCDP + (9S,10S)-10-Hydroxy-9-(phosphonooxy)octadecanoate <=> dCTP + (9R,10R)-Dihydroxyoctadecanoic acid

99556. R96112
   dCDP + Sucrose 6-phosphate <=> Sucrose + dCTP

99557. R96119
   dCDP + 2-O-(6-Phospho-alpha-mannosyl)-D-glycerate <=> dCTP + 2(alpha-D-Mannosyl)-D-glycerate

99558. R96123
   dCDP + 4-O-Phospho-alpha-Kdo-(2->6)-lipid IVA <=> dCTP + 3-Deoxy-D-manno-octulosonyl-lipid IV(A)

99559. R96126
   dCDP + 3-Dehydro-D-glucose 6-phosphate <=> dCTP + 3-Keto-beta-D-galactose

99560. R95545
   Deoxynucleoside 3'-phosphate + 3-Keto-beta-D-galactose <=> Deoxynucleoside + 3-Dehydro-D-glucose 6-phosphate

99561. R95916
   alpha,alpha'-Trehalose 6-phosphate + 3-Keto-beta-D-galactose <=> alpha,alpha-Trehalose + 3-Dehydro-D-glucose 6-phosphate

99562. R96698
   Sphinganine + 3-Dehydro-D-glucose 6-phosphate <=> Sphinganine 1-phosphate + 3-Keto-beta-D-galactose

99563. R97561
   L-Histidinol + 3-Dehydro-D-glucose 6-phosphate <=> L-Histidinol phosphate + 3-Keto-beta-D-galactose

99564. R97720
   L-Rhamnulose + 3-Dehydro-D-glucose 6-phosphate <=> L-Fuculose 1-phosphate + 3-Keto-beta-D-galactose

99565. R97881
   Pantothenate + 3-Dehydro-D-glucose 6-phosphate <=> D-4'-Phosphopantothenate + 3-Keto-beta-D-galactose

99566. R97878
   Pantothenate + 4-O-Phospho-alpha-Kdo-(2->6)-lipid IVA <=> D-4'-Phosphopantothenate + 3-Deoxy-D-manno-octulosonyl-lipid IV(A)

99567. R97882
   Pantothenate + Phospho-anandamide <=> D-4'-Phosphopantothenate + Anandamide

99568. R97884
   Pantothenate + UDP-N-acetyl-alpha-D-glucosamine 3'-phosphate <=> UDP-N-acetyl-alpha-D-glucosamine|UDP-N-acetyl-D-glucosamine|UDP-N-acetylglucosamine| + D-4'-Phosphopantothenate

99569. R97890
   Pantothenate + (4S)-4-Hydroxy-5-phosphonooxypentane-2,3-dione <=> D-4'-Phosphopantothenate + (4S)-4,5-Dihydroxypentan-2,3-dione

99570. R97891
   Pantothenate + Glucoselysine-6-phosphate <=> D-4'-Phosphopantothenate + Glucoselysine

99571. R95819
   alpha,alpha'-Trehalose 6-phosphate + Glucoselysine <=> alpha,alpha-Trehalose + Glucoselysine-6-phosphate

99572. R96136
   dCDP + Glucoselysine-6-phosphate <=> dCTP + Glucoselysine

99573. R96723
   Sphinganine + Glucoselysine-6-phosphate <=> Sphinganine 1-phosphate + Glucoselysine

99574. R97571
   L-Histidinol + Glucoselysine-6-phosphate <=> L-Histidinol phosphate + Glucoselysine

99575. R97730
   L-Rhamnulose + Glucoselysine-6-phosphate <=> L-Fuculose 1-phosphate + Glucoselysine

99576. R98210
   Adenosine 2'-phosphate + Glucoselysine <=> Adenosine + Glucoselysine-6-phosphate

99577. R98352
   Adenosine 2'-phosphate + Glucoselysine-6-phosphate <=> Adenosine 2',5'-bisphosphate + Glucoselysine

99578. R98590
   Reduced riboflavin + Glucoselysine-6-phosphate <=> Reduced FMN|FMNH2| + Glucoselysine

99579. R98577
   Reduced riboflavin + 4-O-Phospho-alpha-Kdo-(2->6)-lipid IVA <=> Reduced FMN|FMNH2| + 3-Deoxy-D-manno-octulosonyl-lipid IV(A)

99580. R98580
   Reduced riboflavin + 3-Dehydro-D-glucose 6-phosphate <=> Reduced FMN|FMNH2| + 3-Keto-beta-D-galactose

99581. R98581
   Reduced riboflavin + Phospho-anandamide <=> Reduced FMN|FMNH2| + Anandamide

99582. R98583
   Reduced riboflavin + UDP-N-acetyl-alpha-D-glucosamine 3'-phosphate <=> UDP-N-acetyl-alpha-D-glucosamine|UDP-N-acetyl-D-glucosamine|UDP-N-acetylglucosamine| + Reduced FMN|FMNH2|

99583. R98586
   Reduced riboflavin + 6-Phospho-D-glucosaminate <=> Reduced FMN|FMNH2| + 2-Amino-2-deoxy-D-gluconate

99584. R98589
   Reduced riboflavin + (4S)-4-Hydroxy-5-phosphonooxypentane-2,3-dione <=> Reduced FMN|FMNH2| + (4S)-4,5-Dihydroxypentan-2,3-dione

99585. R98591
   Reduced riboflavin + 3'-AMP <=> Adenosine + Reduced FMN|FMNH2|

99586. R98592
   Reduced riboflavin + 3'-UMP <=> Uridine + Reduced FMN|FMNH2|

99587. R98595
   Reduced riboflavin + Nicotinate D-ribonucleotide <=> Reduced FMN|FMNH2| + Nicotinate D-ribonucleoside

99588. R98596
   Reduced riboflavin + D-Arabinose 5-phosphate <=> Reduced FMN|FMNH2| + L-Arabinose

99589. R98597
   Reduced riboflavin + Streptidine 6-phosphate <=> Streptidine + Reduced FMN|FMNH2|

99590. R98598
   Reduced riboflavin + Streptomycin 6-phosphate <=> Streptomycin + Reduced FMN|FMNH2|

99591. R98600
   Reduced riboflavin + 1-Guanidino-1-deoxy-scyllo-inositol 4-phosphate <=> Reduced FMN|FMNH2| + 1-Guanidino-1-deoxy-scyllo-inositol

99592. R98602
   Reduced riboflavin + Dihydrostreptomycin 6-phosphate <=> Dihydrostreptomycin + Reduced FMN|FMNH2|

99593. R98603
   Reduced riboflavin + alpha-D-Glucose 1,6-bisphosphate <=> D-Glucose 6-phosphate + Reduced FMN|FMNH2|

99594. R98604
   Reduced riboflavin + 2,3-Bisphospho-D-glycerate <=> 3-Phospho-D-glycerate + Reduced FMN|FMNH2|

99595. R98606
   Reduced riboflavin + Dihydrostreptomycin 3'alpha,6-bisphosphate <=> Reduced FMN|FMNH2| + Dihydrostreptomycin 3'alpha-phosphate

99596. R98608
   Reduced riboflavin + 1D-myo-Inositol 1,3,4,5,6-pentakisphosphate <=> 1D-myo-Inositol 1,3,4,5-tetrakisphosphate + Reduced FMN|FMNH2|

99597. R98618
   Reduced riboflavin + 1D-myo-Inositol 1,3,4,5-tetrakisphosphate <=> 1D-myo-Inositol 1,3,4-trisphosphate + Reduced FMN|FMNH2|

99598. R98438
   Adenosine 2'-phosphate + 1D-myo-Inositol 1,3,4,6-tetrakisphosphate <=> 1D-myo-Inositol 1,3,4-trisphosphate + Adenosine 2',5'-bisphosphate

99599. R98612
   Reduced riboflavin + 1D-myo-Inositol 3,4,5,6-tetrakisphosphate <=> 1D-myo-Inositol 1,3,4-trisphosphate + Reduced FMN|FMNH2|

99600. R98621
   Reduced riboflavin + 1D-myo-Inositol 1,3,4-trisphosphate <=> Reduced FMN|FMNH2| + D-myo-Inositol 1,3-bisphosphate

99601. R98609
   Reduced riboflavin + 1D-myo-Inositol 1,3,4,5,6-pentakisphosphate <=> Reduced FMN|FMNH2| + 1D-myo-Inositol 1,3,4,6-tetrakisphosphate

99602. R98610
   Reduced riboflavin + 1D-myo-Inositol 1,3,4,5,6-pentakisphosphate <=> Reduced FMN|FMNH2| + 1D-myo-Inositol 3,4,5,6-tetrakisphosphate

99603. R98611
   Reduced riboflavin + Myosin heavy-chain phosphate <=> Reduced FMN|FMNH2| + Myosin heavy chain

99604. R98613
   Reduced riboflavin + Phytic acid <=> 1D-myo-Inositol 1,3,4,5,6-pentakisphosphate + Reduced FMN|FMNH2|

99605. R98372
   Adenosine 2'-phosphate + 1D-myo-Inositol 1,3,4,5,6-pentakisphosphate <=> Adenosine 2',5'-bisphosphate + 1D-myo-Inositol 3,4,5,6-tetrakisphosphate

99606. R91693
   Pyridoxamine + Adenosine 2',5'-bisphosphate <=> AMP + Pyridoxamine phosphate

99607. R91643
   Pyridoxamine + 3'-Ribonucleotide <=> Pyridoxamine phosphate + Nucleoside

99608. R91645
   Pyridoxamine + 5-Amino-6-(5'-phospho-D-ribitylamino)uracil <=> Pyridoxamine phosphate + 5-Amino-6-(1-D-ribitylamino)uracil

99609. R92339
   2-Deoxy-D-glucose + 5-Amino-6-(5'-phospho-D-ribitylamino)uracil <=> 5-Amino-6-(1-D-ribitylamino)uracil + 2-Deoxy-D-glucose 6-phosphate

99610. R94090
   N-Acyl-D-mannosamine + 5-Amino-6-(5'-phospho-D-ribitylamino)uracil <=> N-Acyl-D-mannosamine 6-phosphate + 5-Amino-6-(1-D-ribitylamino)uracil

99611. R94880
   beta-D-Fructose 2,6-bisphosphate + 5-Amino-6-(1-D-ribitylamino)uracil <=> beta-D-Fructose 2-phosphate + 5-Amino-6-(5'-phospho-D-ribitylamino)uracil

99612. R94872
   beta-D-Fructose 2,6-bisphosphate + 5-(2-Hydroxyethyl)-4-methylthiazole <=> beta-D-Fructose 2-phosphate + 4-Methyl-5-(2-phosphoethyl)thiazole

99613. R94873
   beta-D-Fructose 2,6-bisphosphate + (1-Ribosylimidazole)-4-acetate <=> beta-D-Fructose 2-phosphate + 1-(5-Phosphoribosyl)imidazole-4-acetate

99614. R94874
   beta-D-Fructose 2,6-bisphosphate + 4-Amino-2-methyl-5-phosphomethylpyrimidine <=> beta-D-Fructose 2-phosphate + 2-Methyl-4-amino-5-hydroxymethylpyrimidine diphosphate

99615. R94876
   beta-D-Fructose 2,6-bisphosphate + Acadesine <=> beta-D-Fructose 2-phosphate + 1-(5'-Phosphoribosyl)-5-amino-4-imidazolecarboxamide

99616. R94878
   beta-D-Fructose 2,6-bisphosphate + Calcium gluconate <=> D-Gluconic acid + 6-Phospho-D-gluconate + beta-D-Fructose 2-phosphate

99617. R89918
   Sedoheptulose 1,7-bisphosphate + Calcium gluconate <=> D-Gluconic acid + 6-Phospho-D-gluconate + Sedoheptulose 1-phosphate

99618. R89919
   Sedoheptulose 1,7-bisphosphate + Calcium gluconate <=> D-Gluconic acid + 6-Phospho-D-gluconate + Sedoheptulose 7-phosphate

99619. R89983
   Sedoheptulose 1,7-bisphosphate + Copper gluconate <=> D-Gluconic acid + 6-Phospho-D-gluconate + Sedoheptulose 1-phosphate

99620. R89984
   Sedoheptulose 1,7-bisphosphate + Copper gluconate <=> D-Gluconic acid + 6-Phospho-D-gluconate + Sedoheptulose 7-phosphate

99621. R89985
   Sedoheptulose 1,7-bisphosphate + Ferric gluconate <=> 2 D-Gluconic acid + 6-Phospho-D-gluconate + Sedoheptulose 1-phosphate

99622. R89986
   Sedoheptulose 1,7-bisphosphate + Ferric gluconate <=> 2 D-Gluconic acid + 6-Phospho-D-gluconate + Sedoheptulose 7-phosphate

99623. R90577
   Nicotinamide D-ribonucleotide + Copper gluconate <=> D-Gluconic acid + 6-Phospho-D-gluconate + Nicotinamide-beta-riboside

99624. R90578
   Nicotinamide D-ribonucleotide + Ferric gluconate <=> 2 D-Gluconic acid + 6-Phospho-D-gluconate + Nicotinamide-beta-riboside

99625. R95515
   Deoxynucleoside 3'-phosphate + Nicotinamide-beta-riboside <=> Nicotinamide D-ribonucleotide + Deoxynucleoside

99626. R95513
   Deoxynucleoside 3'-phosphate + Decaprenol phosphate <=> Deoxynucleoside + di-trans,poly-cis-Decaprenyl diphosphate

99627. R95514
   Deoxynucleoside 3'-phosphate + N-Glycolyl-D-glucosamine <=> Deoxynucleoside + N-Glycolyl-D-mannosamine 6-phosphate

99628. R95516
   Deoxynucleoside 3'-phosphate + Pyrimidine nucleoside <=> Deoxynucleoside + Pyrimidine 5'-nucleotide

99629. R95517
   Deoxynucleoside 3'-phosphate + Ribulose <=> D-Ribulose 5-phosphate + Deoxynucleoside

99630. R95518
   Deoxynucleoside 3'-phosphate + 1-Alkyl-2-acylglycerol <=> Deoxynucleoside + 2-Acyl-1-alkyl-sn-glycero-3-phosphate

99631. R95519
   Deoxynucleoside 3'-phosphate + beta-D-Fructose 2-phosphate <=> beta-D-Fructose 2,6-bisphosphate + Deoxynucleoside

99632. R95522
   Deoxynucleoside 3'-phosphate + 1-Alkenyl-2-acylglycerol <=> Deoxynucleoside + 2-Acyl-1-(1-alkenyl)-sn-glycero-3-phosphate

99633. R95268
   2-Deoxy-D-ribose 1-phosphate + 2-Acyl-1-(1-alkenyl)-sn-glycero-3-phosphate <=> 1-Alkenyl-2-acylglycerol + D-Ribose 1-diphosphate

99634. R95269
   2-Deoxy-D-ribose 1-phosphate + 2-Acyl-1-(1-alkenyl)-sn-glycero-3-phosphate <=> 1-Alkenyl-2-acylglycerol + 2-Deoxy-D-ribose 1,5-bisphosphate

99635. R95889
   alpha,alpha'-Trehalose 6-phosphate + 1-Alkenyl-2-acylglycerol <=> alpha,alpha-Trehalose + 2-Acyl-1-(1-alkenyl)-sn-glycero-3-phosphate

99636. R96290
   dCDP + 2-Acyl-1-(1-alkenyl)-sn-glycero-3-phosphate <=> dCTP + 1-Alkenyl-2-acylglycerol

99637. R96953
   Sphinganine + 2-Acyl-1-(1-alkenyl)-sn-glycero-3-phosphate <=> Sphinganine 1-phosphate + 1-Alkenyl-2-acylglycerol

99638. R97700
   L-Histidinol + 2-Acyl-1-(1-alkenyl)-sn-glycero-3-phosphate <=> L-Histidinol phosphate + 1-Alkenyl-2-acylglycerol

99639. R97858
   L-Rhamnulose + 2-Acyl-1-(1-alkenyl)-sn-glycero-3-phosphate <=> L-Fuculose 1-phosphate + 1-Alkenyl-2-acylglycerol

99640. R98045
   Pantothenate + 2-Acyl-1-(1-alkenyl)-sn-glycero-3-phosphate <=> 1-Alkenyl-2-acylglycerol + D-4'-Phosphopantothenate

99641. R98271
   Adenosine 2'-phosphate + 1-Alkenyl-2-acylglycerol <=> Adenosine + 2-Acyl-1-(1-alkenyl)-sn-glycero-3-phosphate

99642. R98477
   Adenosine 2'-phosphate + 2-Acyl-1-(1-alkenyl)-sn-glycero-3-phosphate <=> 1-Alkenyl-2-acylglycerol + Adenosine 2',5'-bisphosphate

99643. R98480
   Plasmenylcholine + 1-O-Hexadecyl-sn-glycerol <=> 1-Alkenyl-2-acylglycerol + 1-O-Hexadecyl-lyso-sn-glycero-3-phosphocholine

99644. R109132
   1-Acylglycerol + 1-O-Hexadecyl-lyso-sn-glycero-3-phosphocholine <=> 1-Acyl-sn-glycero-3-phosphocholine + 1-O-Hexadecyl-sn-glycerol

99645. R92502
   Choline phosphate + 1-O-Hexadecyl-sn-glycerol <=> sn-Glycero-3-phosphocholine + 1-Hexadecanol

99646. R92516
   Choline phosphate + 3-beta-D-Galactosyl-sn-glycerol <=> D-Glucose + sn-Glycero-3-phosphocholine

99647. R92922
   beta-D-Galactoside + alpha-D-Glucose 3-phosphate <=> D-Glucose + 6-Phospho-beta-D-galactoside

99648. R92881
   beta-D-Galactoside + Cytidine 2'-phosphate <=> Cytidine + 6-Phospho-beta-D-galactoside

99649. R92893
   beta-D-Galactoside + Shikimate 3-phosphate <=> Shikimate + 6-Phospho-beta-D-galactoside

99650. R92895
   beta-D-Galactoside + (6S)-6beta-Hydroxy-1,4,5,6-tetrahydronicotinamide-adenine dinucleotide phosphate <=> 6-Phospho-beta-D-galactoside + (6S)-6beta-Hydroxy-1,4,5,6-tetrahydronicotinamide-adenine dinucleotide

99651. R92898
   beta-D-Galactoside + 2,3,2'3'-Tetrakis(3-hydroxytetradecanoyl)-D-glucosaminyl-1,6-beta-D-glucosamine 1,4'-bisphosphate <=> 6-Phospho-beta-D-galactoside + Lipid A disaccharide

99652. R92908
   beta-D-Galactoside + Nucleoside 2'-phosphate <=> Nucleoside + 6-Phospho-beta-D-galactoside

99653. R92910
   beta-D-Galactoside + 3'-Phosphopolynucleotide <=> tRNA + 6-Phospho-beta-D-galactoside

99654. R92918
   beta-D-Galactoside + Streptomycin 3''-phosphate <=> Streptomycin + 6-Phospho-beta-D-galactoside

99655. R92919
   beta-D-Galactoside + alpha-D-Xylose 1-phosphate <=> D-Xylose + 6-Phospho-beta-D-galactoside

99656. R91518
   Deoxyuridine + alpha-D-Xylose 1-phosphate <=> D-Xylose + dUMP

99657. R91687
   Pyridoxamine + alpha-D-Xylose 1-phosphate <=> D-Xylose + Pyridoxamine phosphate

99658. R91831
   Deoxyadenosine + alpha-D-Xylose 1-phosphate <=> D-Xylose + dAMP

99659. R92195
   Propane-1,2-diol + alpha-D-Xylose 1-phosphate <=> D-Xylose + Propane-1,2-diol 1-phosphate

99660. R92376
   2-Deoxy-D-glucose + alpha-D-Xylose 1-phosphate <=> D-Xylose + 2-Deoxy-D-glucose 6-phosphate

99661. R92856
   beta-D-Galactoside + Xylobiose <=> D-Xylose + 6-O-(beta-D-Xylopyranosyl)-beta-D-glucopyranoside

99662. R93360
   Deoxyribonucleotide + alpha-D-Xylose 1-phosphate <=> D-Xylose + Deoxynucleoside diphosphate

99663. R94127
   N-Acyl-D-mannosamine + alpha-D-Xylose 1-phosphate <=> D-Xylose + N-Acyl-D-mannosamine 6-phosphate

99664. R95150
   2-Deoxy-D-ribose 1-phosphate + alpha-D-Xylose 1-phosphate <=> D-Xylose + D-Ribose 1-diphosphate

99665. R95151
   2-Deoxy-D-ribose 1-phosphate + alpha-D-Xylose 1-phosphate <=> D-Xylose + 2-Deoxy-D-ribose 1,5-bisphosphate

99666. R96228
   dCDP + alpha-D-Xylose 1-phosphate <=> D-Xylose + dCTP

99667. R96415
   Nucleoside + alpha-D-Xylose 1-phosphate <=> 5'-Phosphomononucleotide + D-Xylose

99668. R96391
   Nucleoside + Dihydrostreptomycin 6,3''-bis-phosphate <=> 5'-Phosphomononucleotide + Dihydrostreptomycin 3''-phosphate

99669. R96392
   Nucleoside + N-Acetyl-D-glucosamine 1,6-bisphosphate <=> 5'-Phosphomononucleotide + N-Acetyl-D-glucosamine 6-phosphate

99670. R96393
   Nucleoside + L-Fucose 1-phosphate <=> 5'-Phosphomononucleotide + L-Rhamnose

99671. R96394
   Nucleoside + Uridine 2'-phosphate <=> 5'-Phosphomononucleotide + Uridine

99672. R96397
   Nucleoside + Cytidine 2'-phosphate <=> 5'-Phosphomononucleotide + Cytidine

99673. R96399
   Nucleoside + 1-Phospho-alpha-D-galacturonate <=> 5'-Phosphomononucleotide + D-Glucuronate

99674. R96402
   Nucleoside + Shikimate 3-phosphate <=> 5'-Phosphomononucleotide + Shikimate

99675. R96404
   Nucleoside + (6S)-6beta-Hydroxy-1,4,5,6-tetrahydronicotinamide-adenine dinucleotide phosphate <=> 5'-Phosphomononucleotide + (6S)-6beta-Hydroxy-1,4,5,6-tetrahydronicotinamide-adenine dinucleotide

99676. R96405
   Nucleoside + 2,3,2'3'-Tetrakis(3-hydroxytetradecanoyl)-D-glucosaminyl-1,6-beta-D-glucosamine 1,4'-bisphosphate <=> 5'-Phosphomononucleotide + Lipid A disaccharide

99677. R96409
   Nucleoside 2'-phosphate <=> 5'-Phosphomononucleotide

99678. R96411
   Nucleoside + 3'-Phosphopolynucleotide <=> tRNA + 5'-Phosphomononucleotide

99679. R96412
   Nucleoside + 2'-Phosphoadenylylsulfate <=> 5'-Phosphomononucleotide + Adenylyl sulfate

99680. R96414
   Nucleoside + Streptomycin 3''-phosphate <=> 5'-Phosphomononucleotide + Streptomycin

99681. R96416
   Nucleoside + D-Galactosamine 1-phosphate <=> 5'-Phosphomononucleotide + D-Glucosamine

99682. R96417
   Nucleoside + Oleandomycin 2'-O-phosphate <=> 5'-Phosphomononucleotide + Oleandomycin

99683. R91521
   Deoxyuridine + Oleandomycin 2'-O-phosphate <=> dUMP + Oleandomycin

99684. R91689
   Pyridoxamine + Oleandomycin 2'-O-phosphate <=> Pyridoxamine phosphate + Oleandomycin

99685. R91833
   Deoxyadenosine + Oleandomycin 2'-O-phosphate <=> dAMP + Oleandomycin

99686. R92197
   Propane-1,2-diol + Oleandomycin 2'-O-phosphate <=> Oleandomycin + Propane-1,2-diol 1-phosphate

99687. R92378
   2-Deoxy-D-glucose + Oleandomycin 2'-O-phosphate <=> Oleandomycin + 2-Deoxy-D-glucose 6-phosphate

99688. R92921
   beta-D-Galactoside + Oleandomycin 2'-O-phosphate <=> Oleandomycin + 6-Phospho-beta-D-galactoside

99689. R93362
   Deoxyribonucleotide + Oleandomycin 2'-O-phosphate <=> Oleandomycin + Deoxynucleoside diphosphate

99690. R94129
   N-Acyl-D-mannosamine + Oleandomycin 2'-O-phosphate <=> N-Acyl-D-mannosamine 6-phosphate + Oleandomycin

99691. R95154
   2-Deoxy-D-ribose 1-phosphate + Oleandomycin 2'-O-phosphate <=> Oleandomycin + D-Ribose 1-diphosphate

99692. R95155
   2-Deoxy-D-ribose 1-phosphate + Oleandomycin 2'-O-phosphate <=> Oleandomycin + 2-Deoxy-D-ribose 1,5-bisphosphate

99693. R96230
   dCDP + Oleandomycin 2'-O-phosphate <=> dCTP + Oleandomycin

99694. R96828
   Sphinganine + Oleandomycin 2'-O-phosphate <=> Sphinganine 1-phosphate + Oleandomycin

99695. R97646
   L-Histidinol + Oleandomycin 2'-O-phosphate <=> L-Histidinol phosphate + Oleandomycin

99696. R97804
   L-Rhamnulose + Oleandomycin 2'-O-phosphate <=> L-Fuculose 1-phosphate + Oleandomycin

99697. R97985
   Pantothenate + Oleandomycin 2'-O-phosphate <=> Oleandomycin + D-4'-Phosphopantothenate

99698. R98113
   Deoxycytidine + Oleandomycin 2'-O-phosphate <=> dCMP + Oleandomycin

99699. R98425
   Adenosine 2'-phosphate + Oleandomycin 2'-O-phosphate <=> Oleandomycin + Adenosine 2',5'-bisphosphate

99700. R98663
   Reduced riboflavin + Oleandomycin 2'-O-phosphate <=> Reduced FMN|FMNH2| + Oleandomycin

99701. R98614
   Reduced riboflavin + 6-Phospho-2-dehydro-D-gluconate <=> Reduced FMN|FMNH2| + 2-Dehydro-D-galactonate

99702. R98616
   Reduced riboflavin + 2-Acetyl-1-alkyl-sn-glycero-3-phosphate <=> Reduced FMN|FMNH2| + 1-Alkyl-2-acetyl-sn-glycerol

99703. R98617
   Reduced riboflavin + 3'-Deoxydihydrostreptomycin 6-phosphate <=> Reduced FMN|FMNH2| + 3'-Deoxydihydrostreptomycin

99704. R98619
   Reduced riboflavin + (Glycerophosphate)n <=> Reduced FMN|FMNH2| + Glycerophosphoglycerol

99705. R98622
   Reduced riboflavin + 1D-myo-Inositol 1,3,4-trisphosphate <=> Reduced FMN|FMNH2| + D-myo-Inositol 3,4-bisphosphate

99706. R98623
   Reduced riboflavin + 3'-Ribonucleotide <=> Nucleoside + Reduced FMN|FMNH2|

99707. R98624
   Reduced riboflavin + 5-Amino-6-(5'-phospho-D-ribitylamino)uracil <=> Reduced FMN|FMNH2| + 5-Amino-6-(1-D-ribitylamino)uracil

99708. R98625
   Reduced riboflavin + Dihydrostreptomycin 6,3''-bis-phosphate <=> Dihydrostreptomycin 6-phosphate + Reduced FMN|FMNH2|

99709. R95009
   2-Deoxy-D-ribose 1-phosphate + Dihydrostreptomycin 6-phosphate <=> Dihydrostreptomycin + 2-Deoxy-D-ribose 1,5-bisphosphate

99710. R94972
   2-Deoxy-D-ribose 1-phosphate + (4S)-4-Hydroxy-5-phosphonooxypentane-2,3-dione <=> 2-Deoxy-D-ribose 1,5-bisphosphate + (4S)-4,5-Dihydroxypentan-2,3-dione

99711. R94978
   2-Deoxy-D-ribose 1-phosphate + 3'-UMP <=> Uridine + 2-Deoxy-D-ribose 1,5-bisphosphate

99712. R94977
   2-Deoxy-D-ribose 1-phosphate + 3'-UMP <=> Uridine + D-Ribose 1-diphosphate

99713. R95084
   2-Deoxy-D-ribose 1-phosphate + Uridine 2'-phosphate <=> Uridine + D-Ribose 1-diphosphate

99714. R95085
   2-Deoxy-D-ribose 1-phosphate + Uridine 2'-phosphate <=> Uridine + 2-Deoxy-D-ribose 1,5-bisphosphate

99715. R96138
   dCDP + 3'-UMP <=> Uridine + dCTP

99716. R96193
   dCDP + Uridine 2'-phosphate <=> Uridine + dCTP

99717. R96725
   Sphinganine + 3'-UMP <=> Uridine + Sphinganine 1-phosphate

99718. R96782
   Sphinganine + Uridine 2'-phosphate <=> Uridine + Sphinganine 1-phosphate

99719. R97573
   L-Histidinol + 3'-UMP <=> Uridine + L-Histidinol phosphate

99720. R97613
   L-Histidinol + Uridine 2'-phosphate <=> Uridine + L-Histidinol phosphate

99721. R97732
   L-Rhamnulose + 3'-UMP <=> Uridine + L-Fuculose 1-phosphate

99722. R97771
   L-Rhamnulose + Uridine 2'-phosphate <=> Uridine + L-Fuculose 1-phosphate

99723. R97893
   Pantothenate + 3'-UMP <=> Uridine + D-4'-Phosphopantothenate

99724. R97894
   Pantothenate + N-Acylneuraminate 9-phosphate <=> N-Acylneuraminate + D-4'-Phosphopantothenate

99725. R97897
   Pantothenate + D-Ribulose 1,5-bisphosphate <=> D-Ribulose 5-phosphate + D-4'-Phosphopantothenate

99726. R94984
   2-Deoxy-D-ribose 1-phosphate + D-Ribulose 1,5-bisphosphate <=> D-Ribulose 5-phosphate + D-Ribose 1-diphosphate

99727. R96142
   dCDP + D-Ribulose 1,5-bisphosphate <=> D-Ribulose 5-phosphate + dCTP

99728. R98266
   Adenosine 2'-phosphate + Ribulose <=> D-Ribulose 5-phosphate + Adenosine

99729. R98757
   Dihydrostreptomycin + D-Ribulose 1,5-bisphosphate <=> D-Ribulose 5-phosphate + Dihydrostreptomycin 3'alpha-phosphate

99730. R98958
   Polyprenyl phosphate + D-Ribulose 1,5-bisphosphate <=> D-Ribulose 5-phosphate + Geranyl diphosphate

99731. R99246
   Thiamin monophosphate + D-Ribulose 1,5-bisphosphate <=> Thiamin diphosphate + D-Ribulose 5-phosphate

99732. R99715
   D-Ribose 5-diphosphate + D-Ribulose 1,5-bisphosphate <=> D-Ribulose 5-phosphate + Ribose triphosphate

99733. R100452
   Streptidine 6-phosphate + Ribulose <=> D-Ribulose 5-phosphate + Streptidine

99734. R100556
   (2E,6E)-Farnesol + D-Ribulose 1,5-bisphosphate <=> D-Ribulose 5-phosphate + trans,trans-Farnesyl phosphate

99735. R95736
   N-Acyl-D-mannosamine 6-phosphate + (2E,6E)-Farnesol <=> N-Acyl-D-mannosamine + trans,trans-Farnesyl phosphate

99736. R95811
   alpha,alpha'-Trehalose 6-phosphate + trans,trans-Farnesyl phosphate <=> trans,trans-Farnesyl diphosphate + alpha,alpha-Trehalose

99737. R90202
   NDP + (2E,6E)-Farnesol <=> trans,trans-Farnesyl diphosphate + Nucleoside

99738. R96086
   dCDP + (2E,6E)-Farnesol <=> trans,trans-Farnesyl diphosphate + Deoxycytidine

99739. R98506
   O-Phospho-L-serine + trans,trans-Farnesyl phosphate <=> L-Serine + trans,trans-Farnesyl diphosphate

99740. R99155
   D-Ribitol 5-phosphate + trans,trans-Farnesyl phosphate <=> Xylitol + trans,trans-Farnesyl diphosphate

99741. R88066
   Xylitol + D-Arabinose 5-phosphate <=> D-Ribitol 5-phosphate + L-Arabinose

99742. R87345
   dUMP + L-Arabinose <=> Deoxyuridine + D-Arabinose 5-phosphate

99743. R87338
   dUMP + Betamethasone <=> Deoxyuridine + Dexamethasone sodium phosphate

99744. R87339
   dUMP + 2-Deoxy-5-keto-D-gluconic acid <=> Deoxyuridine + 2-Deoxy-5-keto-D-gluconic acid 6-phosphate

99745. R87340
   dUMP + D-glycero-beta-D-manno-Heptose 1-phosphate <=> Deoxyuridine + D-glycero-beta-D-manno-Heptose 1,7-bisphosphate

99746. R87341
   dUMP + Trichloroethanol <=> Deoxyuridine + Triclofos

99747. R87343
   dUMP + 2'-Deoxy-5-hydroxymethylcytidine-5'-diphosphate <=> Deoxyuridine + 2'-Deoxy-5-hydroxymethylcytidine-5'-triphosphate

99748. R87344
   dUMP + Kanosamine <=> Deoxyuridine + Kanosamine 6-phosphate

99749. R87346
   dUMP + 2(alpha-D-Mannosyl)-D-glycerate <=> Deoxyuridine + 2-(alpha-D-Mannosyl)-3-phosphoglycerate

99750. R91465
   Deoxyuridine + Streptidine 6-phosphate <=> dUMP + Streptidine

99751. R91472
   Deoxyuridine + alpha-D-Glucose 1,6-bisphosphate <=> D-Glucose 6-phosphate + dUMP

99752. R91493
   Deoxyuridine + 3'-Ribonucleotide <=> dUMP + Nucleoside

99753. R91495
   Deoxyuridine + Dihydrostreptomycin 6,3''-bis-phosphate <=> dUMP + Dihydrostreptomycin 3''-phosphate

99754. R89172
   (R)-Mevalonate + Dihydrostreptomycin 6,3''-bis-phosphate <=> (R)-5-Phosphomevalonate + Dihydrostreptomycin 3''-phosphate

99755. R90651
   Cytidine + Dihydrostreptomycin 6,3''-bis-phosphate <=> CMP + Dihydrostreptomycin 3''-phosphate

99756. R91529
   Deoxyuridine + Dihydrostreptomycin 3''-phosphate <=> dUMP + Dihydrostreptomycin

99757. R91500
   Deoxyuridine + Cytidine 2'-phosphate <=> dUMP + Cytidine

99758. R91512
   Deoxyuridine + Nucleoside 2'-phosphate <=> dUMP + Nucleoside

99759. R91514
   Deoxyuridine + 3'-Phosphopolynucleotide <=> tRNA + dUMP

99760. R91517
   Deoxyuridine + Streptomycin 3''-phosphate <=> dUMP + Streptomycin

99761. R91519
   Deoxyuridine + D-Galactosamine 1-phosphate <=> D-Glucosamine + dUMP

99762. R90676
   Cytidine + D-Galactosamine 1-phosphate <=> CMP + D-Glucosamine

99763. R91688
   Pyridoxamine + D-Galactosamine 1-phosphate <=> D-Glucosamine + Pyridoxamine phosphate

99764. R91832
   Deoxyadenosine + D-Galactosamine 1-phosphate <=> D-Glucosamine + dAMP

99765. R92196
   Propane-1,2-diol + D-Galactosamine 1-phosphate <=> D-Glucosamine + Propane-1,2-diol 1-phosphate

99766. R92184
   Propane-1,2-diol + Nucleoside 2'-phosphate <=> Nucleoside + Propane-1,2-diol 1-phosphate

99767. R92186
   Propane-1,2-diol + 3'-Phosphopolynucleotide <=> tRNA + Propane-1,2-diol 1-phosphate

99768. R92194
   Propane-1,2-diol + Streptomycin 3''-phosphate <=> Streptomycin + Propane-1,2-diol 1-phosphate

99769. R92201
   Propane-1,2-diol + Adenosine 2',5'-bisphosphate <=> AMP + Propane-1,2-diol 1-phosphate

99770. R92202
   Propane-1,2-diol + Adenosine 2',5'-bisphosphate <=> Adenosine 2'-phosphate + Propane-1,2-diol 1-phosphate

99771. R92203
   Propane-1,2-diol + 5-Fluorodeoxyuridine monophosphate <=> Propane-1,2-diol 1-phosphate + 5-Fluorodeoxyuridine

99772. R92205
   Propane-1,2-diol + Phosphatidylglycerophosphate <=> Phosphatidylglycerol + Propane-1,2-diol 1-phosphate

99773. R92212
   Propane-1,2-diol + Dihydrostreptomycin 3''-phosphate <=> Dihydrostreptomycin + Propane-1,2-diol 1-phosphate

99774. R92213
   Propane-1,2-diol + S-Methyl-3-phospho-1-thio-D-glycerate <=> S-Methyl-1-thio-D-glycerate + Propane-1,2-diol 1-phosphate

99775. R91705
   Pyridoxamine + S-Methyl-3-phospho-1-thio-D-glycerate <=> Pyridoxamine phosphate + S-Methyl-1-thio-D-glycerate

99776. R92393
   2-Deoxy-D-glucose + S-Methyl-3-phospho-1-thio-D-glycerate <=> S-Methyl-1-thio-D-glycerate + 2-Deoxy-D-glucose 6-phosphate

99777. R92943
   beta-D-Galactoside + S-Methyl-3-phospho-1-thio-D-glycerate <=> S-Methyl-1-thio-D-glycerate + 6-Phospho-beta-D-galactoside

99778. R93380
   Deoxyribonucleotide + S-Methyl-3-phospho-1-thio-D-glycerate <=> Deoxynucleoside diphosphate + S-Methyl-1-thio-D-glycerate

99779. R93348
   Deoxyribonucleotide + Erythrulose 1-phosphate <=> D-Erythrulose + Deoxynucleoside diphosphate

99780. R93356
   Deoxyribonucleotide + D-Erythrulose 4-phosphate <=> D-Erythrulose + Deoxynucleoside diphosphate

99781. R94116
   N-Acyl-D-mannosamine + Erythrulose 1-phosphate <=> N-Acyl-D-mannosamine 6-phosphate + D-Erythrulose

99782. R94123
   N-Acyl-D-mannosamine + D-Erythrulose 4-phosphate <=> N-Acyl-D-mannosamine 6-phosphate + D-Erythrulose

99783. R95127
   2-Deoxy-D-ribose 1-phosphate + Erythrulose 1-phosphate <=> D-Erythrulose + D-Ribose 1-diphosphate

99784. R95128
   2-Deoxy-D-ribose 1-phosphate + Erythrulose 1-phosphate <=> D-Erythrulose + 2-Deoxy-D-ribose 1,5-bisphosphate

99785. R95142
   2-Deoxy-D-ribose 1-phosphate + D-Erythrulose 4-phosphate <=> D-Erythrulose + D-Ribose 1-diphosphate

99786. R95143
   2-Deoxy-D-ribose 1-phosphate + D-Erythrulose 4-phosphate <=> D-Erythrulose + 2-Deoxy-D-ribose 1,5-bisphosphate

99787. R95868
   alpha,alpha'-Trehalose 6-phosphate + D-Erythrulose <=> alpha,alpha-Trehalose + Erythrulose 1-phosphate

99788. R96216
   dCDP + Erythrulose 1-phosphate <=> dCTP + D-Erythrulose

99789. R95869
   alpha,alpha'-Trehalose 6-phosphate + D-Erythrulose <=> alpha,alpha-Trehalose + D-Erythrulose 4-phosphate

99790. R96224
   dCDP + D-Erythrulose 4-phosphate <=> dCTP + D-Erythrulose